L-homocysteine biosynthesis in Phenylobacterium zucineum
Subsystem of Phenylobacterium-zucineum (paromita98/RECONSTRUCTION-OF-GENOME-SCALE-METABOLIC-MODEL), a genome-scale metabolic model of Phenylobacterium zucineum. It holds 4 reactions and 4 genes.

- Acetyl-CoA + L-Homoserine → CoA + O-Acetyl-L-homoserine in the cytosol. Acetyl-CoA:L-homoserine O-acetyltransferase (EC 2.3.1.31), encoded by NC_011144_1_445906_444806.
- MTTL + O-Acetyl-L-homoserine → H+ + L-Methionine + Acetate in the cytosol. O-acetyl-L-homoserine:methanethiol 3-amino-3-carboxypropyltransferase (EC 2.5.1.49), encoded by NC_011144_1_2050760_2049498 or NC_011144_1_3358276_3359415.
- O-Acetyl-L-homoserine + H2S → Acetate + Homocysteine in the cytosol. O-acetyl-L-homoserine:hydrogen sulfide S-(3-amino-3-carboxypropyl)transferase (EC 2.5.1.49), encoded by NC_011144_1_2050760_2049498 or NC_011144_1_3358276_3359415.
- O-Acetyl-L-serine + H2S2O3 + trdrd → H+ + Acetate + Sulfite + L-Cysteine + trdox in the cytosol. O3-acetyl-L-serine:thiosulfate 2-amino-2-carboxyethyltransferase (reducing, L-cysteine-forming) (EC 2.5.1.49), encoded by NC_011144_1_2050760_2049498 or NC_011144_1_3358276_3359415 or NC_011144_1_3800440_3799517.